AGORA2 Campylobacter coli 2680: Cholesterol metabolism
Organism: Campylobacter coli 2680
4 reactions and 3 genes.

1. Dimethylallyltranstransferase, EC 2.5.1.1
   Dimethylallyl diphosphate + Isopentenyl diphosphate => Geranyl diphosphate + Diphosphate  (cytosol)
   Genes: CCO111_RS03700 and unknown genes

2. Geranyltranstransferase, EC 2.5.1.10
   Geranyl diphosphate + Isopentenyl diphosphate => Farnesyl diphosphate + Diphosphate  (cytosol)
   Genes: (CCO111_RS03700 and unknown genes or CCO111_RS03700

3. Farnesyltranstransferase (Trans, Trans, Cis-Geranylgeranyl Diphosphate-Generating), EC 2.5.1.-
   Farnesyl diphosphate + Isopentenyl diphosphate => Diphosphate + trans,trans,cis-Geranylgeranyl diphosphate  (cytosol)
   Genes: CCO111_RS04930

4. Squalene epoxidase (nad[c])
   H+ + NADH + O2 + squalene => (S)-2,3-epoxysqualene + H2O + NAD+  (cytosol)
   Genes: sodB [WP_002778576.1]

Genes: CCO111_RS03700, CCO111_RS04930, sodB